NT5004 (franciscozorrilla/melanie_screen_GEMs), a genome-scale metabolic model of an organism or community that the file does not name: subsystems with one or two reactions
The model file names no subsystems; reactions are grouped by the subsystem or pathway that their identifiers have in BiGG, VMH, KEGG or MetaCyc, so a group may be only a fragment of its pathway.

1. 2 succinyl 6 hydroxy 2 4 cyclohexadiene 1 carboxylate synthase, EC 2.2.1.9, 2.5.1.64, 4.1.1.71
   2-Oxoglutarate + H+ + Isochorismate -> 2-Succinyl-6-hydroxy-2,4-cyclohexadiene-1-carboxylate + CO2 + Pyruvate  (cytosol)
   Genes: NZ_CP040530_1_2610
Subsystem: Ubiquinone and other terpenoid-quinone biosynthesis

1. 3-oxoadipyl-CoA thiolase, EC 2.3.1.174
   CoA + 3-Oxoadipyl-CoA -> Acetyl-CoA + Succinyl-CoA  (cytosol)
Subsystem: Benzoate degradation

1. Alpha-N-arabinofuranosidase
   2 H2O + Alpha-L-Arabinan (3 subunits) -> 3 L-Arabinose  (extracellular space)
   Genes: NZ_CP040530_1_3076
Subsystem: Pentose and glucuronate interconversions

1. Acetyl-CoA synthase (propionate), EC 6.2.1.17
   ATP + CoA + Propionate (n-C3:0) -> AMP + Propanoyl-CoA + Diphosphate  (cytosol)
   Genes: NZ_CP040530_1_1648
2. Propionyl-CoA carboxylase, EC 6.4.1.3
   ATP + Bicarbonate + Propanoyl-CoA -> ADP + H+ + (S)-Methylmalonyl-CoA + Phosphate  (cytosol)
   Genes: NZ_CP040530_1_4184
Subsystem: Propanoate metabolism

1. 4 amino 5 hydroxymethyl 2 methylpyrimidine synthetase
   5-amino-1-(5-phospho-D-ribosyl)imidazole + H2O -> 4-Amino-5-hydroxymethyl-2-methylpyrimidine + Glycolaldehyde + 0.5 O2 + Phosphate  (cytosol)
   Genes: NZ_CP040530_1_3365
Subsystem: Coenzymes and prosthetic groups

1. Phosphoribosylaminoimidazole carboxylase  ATP dependent
   5-amino-1-(5-phospho-D-ribosyl)imidazole + ATP + CO2 + H2O -> 5-amino-1-(5-phospho-D-ribosyl)imidazole-4-carboxylate + ADP + 2 H+ + Phosphate  (cytosol)
   Genes: NZ_CP040530_1_374
Subsystem: Purine metabolism (De novo)

1. Phosphoribosylaminoimidazole carboxylase, EC 4.1.1.21
   5-amino-1-(5-phospho-D-ribosyl)imidazole + CO2 <-> 5-amino-1-(5-phospho-D-ribosyl)imidazole-4-carboxylate + H+  (cytosol)
   Genes: NZ_CP040530_1_374
Subsystem: IMP Biosynthesis

1. Aldehyde dehydrogenase (indole-3-acetaldehyde, NAD), EC 1.2.1.3
   H2O + NAD+ + Indole 3 acetaldehyde -> 2 H+ + NADH + Indole 3 acetate  (cytosol)
2. Tryptophan transaminase, EC 2.6.1.27
   2-Oxoglutarate + L-Tryptophan <-> L-Glutamate + Indolepyruvate  (cytosol)
   Genes: NZ_CP040530_1_1260
Subsystem: Tryptophan metabolism

1. Allantoin transport in via proton symport
   Allantoin [extracellular space] + H+ [extracellular space] <-> Allantoin [cytosol] + H+ [cytosol]
2. Nucleoside diphosphate kinase  ATPIDP, EC 2.7.4.6
   ATP + IDP -> ADP + ITP  (cytosol)
   Genes: NZ_CP040530_1_1820
Subsystem: Purine metabolism

1. Anthranilate synthase 2, EC 4.1.3.27
   Chorismate + Ammonium -> Anthranilate + H+ + H2O + Pyruvate  (cytosol)
   Genes: NZ_CP040530_1_3239 and NZ_CP040530_1_3486
Subsystem: Phenylalanine, tyrosine and tryptophan biosynthesis

1. Aspartate 4-decarboxylase, EC 4.1.1.12
   L-Aspartate + H+ -> L-Alanine + CO2  (cytosol)
   Genes: NZ_CP040530_1_3453
2. Serine-pyruvate aminotransferase, EC 2.6.1.51
   Pyruvate + L-Serine <-> L-Alanine + Hydroxypyruvate  (cytosol)
Subsystem: Alanine, aspartate and glutamate metabolism

1. Beta-glucosidase, EC 3.2.1.74
   H2O + Cellobiose -> 2 D-Glucose  (cytosol)
   Genes: NZ_CP040530_1_1199 or NZ_CP040530_1_2623
2. Alpha glucosidase, EC 3.2.1.20
   H2O + Maltose -> 2 D-Glucose  (cytosol)
   Genes: NZ_CP040530_1_4
Subsystem: Starch and sucrose metabolism

1. Benzyl alcohol dehydrogenase, EC 1.1.1.90
   NAD+ + Benzyl alcohol <-> H+ + NADH + Benzaldehyde  (cytosol)
2. Benzaldehyde dehydrogenase, EC 1.2.1.29
   H2O + NAD+ + Benzaldehyde -> 2 H+ + NADH + Benzoate  (cytosol)
Subsystem: Aromatic Compound degradation

1. CHOLINE-SULFATASE-RXN, EC 3.1.6.6
   H2O + Choline sulfate -> Choline + H+ + Sulfate  (cytosol)
   Genes: NZ_CP040530_1_2564
Subsystem: Alternate Carbon and Nitrogen source, Amines and Polyamines Metabolism

1. D amino acid oxidase, EC 1.4.3.3
   D-Alanine + H2O + O2 -> Hydrogen peroxide + Ammonium + Pyruvate  (cytosol)
   Genes: NZ_CP040530_1_1622
Subsystem: Other Amino Acid Metabolism

1. Dihydroxyacetone kinase, EC 2.7.1.29
   ATP + Dihydroxyacetone -> ADP + Dihydroxyacetone phosphate + H+  (cytosol)
Subsystem: Glycerolipid metabolism

1. Dihydroneopterin aldolase
   Dihydroneopterin -> Glycolaldehyde + 2 Amino 4 hydroxy 6 hydroxymethyl 7 8 dihydropteridine  (cytosol)
   Genes: NZ_CP040530_1_1096
2. PABB, EC 2.6.1.85
   Chorismate + Ammonium -> 4-amino-4-deoxychorismate + H2O  (cytosol)
   Genes: NZ_CP040530_1_3486
Subsystem: Folate biosynthesis

1. GTP cyclohydrolase II
   GTP + 3 H2O -> Formate + 2 H+ + Diphosphate + 2 5 Diamino 6 hydroxy 4 5 phosphoribosylamino pyrimidine  (cytosol)
   Genes: NZ_CP040530_1_276
2. Diaminohydroxyphosphoribosylaminopyrimidine deaminase
   H+ + H2O + 2 5 Diamino 6 hydroxy 4 5 phosphoribosylamino pyrimidine -> 5-Amino-6-(5'-phosphoribosylamino)uracil + Ammonium  (cytosol)
   Genes: NZ_CP040530_1_1615
Subsystem: Riboflavin metabolism

1. Decaprenyl synthase, EC 2.5.1.91
   Farnesyl diphosphate + 7 Isopentenyl diphosphate -> 7 Diphosphate + All trans Decaprenyl diphosphate  (cytosol)
   Genes: NZ_CP040530_1_1613
2. Undecaprenyl-diphosphate synthase
   Isopentenyl diphosphate + All trans Decaprenyl diphosphate -> Diphosphate + Undecaprenyl diphosphate  (cytosol)
   Genes: NZ_CP040530_1_1613
Subsystem: Polyprenyl Metabolism

1. FmnRD dependent monooxygenase  methanesulfonate
   Methanesulfonate + O2 + Flavin mononucleotide reduced -> Formaldehyde + FMN + H+ + H2O + Sulfite  (cytosol)
Subsystem: Phosphate and sulfur

1. Flavodoxin reductase (NADPH)
   2 Flavodoxin semi oxidized + NADPH -> 2 Flavodoxin reduced + H+ + NADP+  (cytosol)
   Genes: NZ_CP040530_1_3224
Subsystem: Iron uptake and metabolism

1. Ferredoxin---NADP+ reductase, EC 1.18.1.2
   H+ + NADP+ + 2 Reduced ferredoxin <-> NADPH + 2 Oxidized ferredoxin  (cytosol)
   Genes: NZ_CP040530_1_3023
Subsystem: Photosynthesis

1. FRDO, EC 1.18.1.2
   NADP+ + Reduced ferredoxin <-> H+ + NADPH + Oxidized ferredoxin  (cytosol)
   Genes: NZ_CP040530_1_701 and NZ_CP040530_1_702
2. NDH 1
   3 H+ [cytosol] + NADPH [cytosol] + Menaquinone 6 [cytosol] -> NADP+ [cytosol] + 2 H+ [extracellular space] + Menaquinol 6 [cytosol]
   Genes: NZ_CP040530_1_1961 and NZ_CP040530_1_1965
Subsystem: Respiratory chain

1. Glycine cleavage complex, EC 2.1.2.10
   5,6,7,8-Tetrahydrofolate + S Aminomethyldihydrolipoylprotein -> 5,10-Methylenetetrahydrofolate + Ammonium + Dihydrolipolprotein  (cytosol)
   Genes: NZ_CP040530_1_2491 or (NZ_CP040530_1_2491 and NZ_CP040530_1_375)
Subsystem: One carbon pool by folate

1. Glucan hydrolysis by beta-1,4- and beta-1,3 glucosidase
   3 H2O + Beta-1,3/1,4-glucan (Barley, n=4, Glc beta1->3,4 Glc) -> 4 D-Glucose  (cytosol)
   Genes: NZ_CP040530_1_1199 or NZ_CP040530_1_1571 or NZ_CP040530_1_2623
2. Glucan hydrolysis by beta-1,4- and beta-1,3 glucosidase
   5 H2O + Beta-1,3/1,4-glucan (Barley, n=6, Glc beta1->3,4 Glc) -> 6 D-Glucose  (cytosol)
   Genes: NZ_CP040530_1_1199 or NZ_CP040530_1_1571 or NZ_CP040530_1_2623
Subsystem: Glucan Metabolism

1. 4-aminobutyrate/glutamate antiport
   4-Aminobutanoate [cytosol] + L-Glutamate [extracellular space] <-> L-Glutamate [cytosol] + 4-Aminobutanoate [extracellular space]
   Genes: NZ_CP040530_1_433
Subsystem: Putative Transporters

1. Glyoxalate carboligase, EC 4.1.1.47
   2 Glyoxylate + H+ -> 2-Hydroxy-3-oxopropanoate + CO2  (cytosol)
   Genes: NZ_CP040530_1_4823
2. Glycerate kinase, EC 2.7.1.31
   ATP + (R)-Glycerate -> 3-Phospho-D-glycerate + ADP + H+  (cytosol)
   Genes: NZ_CP040530_1_4171
Subsystem: Glyoxylate Metabolism

1. Glycogen hydrolysis by samylases
   1124 H2O + Glycogen (n=1500 repeat units) (glc alpha 1,4/6 glc) -> 750 D-Glucose + 375 Maltose  (extracellular space)
   Genes: NZ_CP040530_1_1585
Subsystem: Glycogen Metabolism

1. Glycine oxidase, EC 1.4.3.19, 1.4.3.3
   Glycine + H2O + O2 -> Glyoxylate + Hydrogen peroxide + Ammonium  (cytosol)
   Genes: NZ_CP040530_1_1622
Subsystem: Glyoxylate and dicarboxylate metabolism

1. Glyoxalase I; Ni-dependent, EC 4.4.1.5
   (R)-S-Lactoylglutathione <-> Reduced glutathione + Methylglyoxal  (cytosol)
   Genes: NZ_CP040530_1_4314
Subsystem: Calvin cycle/Pentose phosphate pathway

1. Glutathione peridoxase, EC 1.11.1.9
   2 Reduced glutathione + Hydrogen peroxide -> Oxidized glutathione + 2 H2O  (cytosol)
   Genes: NZ_CP040530_1_1865
Subsystem: Glutathione metabolism

1. Hydroxylamine reductase, EC 1.7.99.1
   2 H+ + NADH + Hydroxylamine -> H2O + NAD+ + Ammonium  (cytosol)
   Genes: NZ_CP040530_1_3404
Subsystem: Nitrite metabolism

1. 2-hydroxyhepta-2,4-diene-1,7-dioate isomerase
   2-Hydroxyhepta-2-4-dienedioate <-> 2-Oxohept-3-ene-1,7-dioate  (cytosol)
   Genes: NZ_CP040530_1_1778
Subsystem: Tyrosine metabolism

1. B-ketoacyl synthetase (palmitate, n-C16:0), EC 2.3.1.85
   Acetyl-CoA + 20 H+ + 7 Malonyl-CoA + 14 NADPH -> 7 CO2 + 8 CoA + 6 H2O + Hexadecanoate (n-C16:0) + 14 NADP+  (cytosol)
   Genes: (NZ_CP040530_1_1242 and NZ_CP040530_1_2832) or (NZ_CP040530_1_1242 and NZ_CP040530_1_1666 and NZ_CP040530_1_3508)
Subsystem: Fatty acid elongation

1. Lactate dehydrogenase
   Menaquinol 8 + 2 Pyruvate + Dihydrolipoyl carrier protein LarG <-> 2 D-Lactate + Menaquinone 8 + Lipoyl carrier protein LarG  (cytosol)
   Genes: NZ_CP040530_1_375
Subsystem: Anaplerotic Pathway

1. Laminaribiase
   H2O + Laminaribiose -> 2 D-Glucose  (cytosol)
   Genes: NZ_CP040530_1_1199 or NZ_CP040530_1_2623
2. Laminarinase (extracellular)
   14 H2O + Laminarin (n=30 repeat units, beta -1,3 glc) -> 15 Laminaribiose  (extracellular space)
   Genes: NZ_CP040530_1_1571
Subsystem: Laminarine Metabolism

1. Myo Inositol 1 phosphate synthase, EC 5.5.1.4
   D-Glucose 6-phosphate -> 1D-myo-Inositol 1-phosphate  (cytosol)
   Genes: NZ_CP040530_1_4261
Subsystem: Inositol phosphate metabolism

1. NADH dehydrogenase (ubiquinone-8 & 3.5 protons), EC 1.6.5.3
   4.5 H+ [cytosol] + NADH [cytosol] + Ubiquinone-8 [cytosol] -> NAD+ [cytosol] + Ubiquinol-8 [cytosol] + 3.5 H+ [extracellular space]
   Genes: NZ_CP040530_1_1963 and NZ_CP040530_1_1965
2. Succinyl-coA reductase (NADPH), EC 1.2.1.76
   H+ + NADPH + Succinyl-CoA <-> CoA + NADP+ + Succinic semialdehyde  (cytosol)
Subsystem: Oxidoreduction of electron transfer metabolites

1. NAPRTase, EC 2.4.2.11
   H+ + Nicotinate + 5-Phospho-alpha-D-ribose 1-diphosphate -> Nicotinate D-ribonucleotide + Diphosphate  (cytosol)
   Genes: NZ_CP040530_1_4652
Subsystem: Nicotinate and nicotinamide metabolism

1. Nucleoside-triphosphatase (ATP), EC 3.6.4.9
   ATP + H2O -> ADP + H+ + Phosphate  (cytosol)
   Genes: NZ_CP040530_1_1003 or NZ_CP040530_1_110 or NZ_CP040530_1_1904 or NZ_CP040530_1_2523
2. ATP maintenance requirement, EC 3.6.1.15, 3.6.1.3, 3.6.1.5
   ATP + H2O -> ADP + H+ + Phosphate  (cytosol)
   Genes: none (spontaneous)
Subsystem: Biomass and maintenance functions

1. Nitrite Reductase (hydroxylamine forming)
   5 H+ + Nitrite + 2 Ferredoxin (reduced form 4:2) -> H2O + 2 Ferredoxin (oxidized form 4:2) + Hydroxylamine  (cytosol)
Subsystem: Nitrate Reduction Pathway

1. Ornithine transport via ABC system, EC 3.6.3.21
   ATP [cytosol] + H2O [cytosol] + Ornithine [extracellular space] -> ADP [cytosol] + H+ [cytosol] + Ornithine [cytosol] + Phosphate [cytosol]
   Genes: NZ_CP040530_1_3973 or (NZ_CP040530_1_1735 and NZ_CP040530_1_3036)
Subsystem: ORN transport

1. Pyruvate dehydrogenase (lipoamide), EC 1.2.4.1
   H+ + Pyruvate + Lipoamide -> CO2 + S-Acetyldihydrolipoamide  (cytosol)
   Genes: NZ_CP040530_1_4277
2. Pyruvate dehydrogenase (dihydrolipoamide) reversible, EC 2.3.1.12
   CoA + S-Acetyldihydrolipoamide <-> Acetyl-CoA + Dihydrolipoamide  (cytosol)
Subsystem: Gluconeogenesis

1. Polyphosphate kinase
   ATP + Diphosphate -> ADP + Inorganic triphosphate  (cytosol)
   Genes: NZ_CP040530_1_3247 or NZ_CP040530_1_3497
2. Polyphosphate kinase
   ATP + Phosphate -> ADP + Diphosphate  (cytosol)
   Genes: NZ_CP040530_1_3247 or NZ_CP040530_1_3497
Subsystem: Respiration

1. Pyridoxine oxidase, EC 1.4.3.5
   O2 + Pyridoxine -> Hydrogen peroxide + Pyridoxal  (cytosol)
   Genes: NZ_CP040530_1_2288 or NZ_CP040530_1_4311
Subsystem: Vitamin B6 metabolism

1. Pyridoxal oxidase, EC 1.4.3.5
   2 Hydrogen peroxide + Pyridoxamine -> 2 H2O + Ammonium + 0.5 O2 + Pyridoxal  (cytosol)
   Genes: NZ_CP040530_1_4311
Subsystem: Pyridoxine Metabolism

1. Raffinose hydrolyzing enzyme, EC 3.2.1.26
   H2O + Raffinose -> D-Fructose + Melibiose  (cytosol)
   Genes: NZ_CP040530_1_4500
Subsystem: Raffinose Metabolism

1. Raffinose hydrolase, EC 3.2.1.26
   H2O + Raffinose -> D-Fructose + Melibiose  (periplasm)
   Genes: NZ_CP040530_1_4500
Subsystem: Alternate Carbon source

1. D sorbitol transport in via proton symport
   H+ [extracellular space] + D-Sorbitol [extracellular space] -> H+ [cytosol] + D-Sorbitol [cytosol]
Subsystem: Secondary transporters

1. Succinate:fumarate antiporter
   Succinate [cytosol] + Fumarate [extracellular space] <-> Fumarate [cytosol] + Succinate [extracellular space]
   Genes: NZ_CP040530_1_616
Subsystem: FUM transport

1. DTDP-4-dehydrorhamnose reductase, EC 1.1.1.133
   DTDP-L-rhamnose + NADP+ <-> DTDP-4-dehydro-6-deoxy-L-mannose + H+ + NADPH  (cytosol)
   Genes: NZ_CP040530_1_3173
Subsystem: Lipopolysaccharide biosynthesis

1. Hydrogen peroxide reductase (thioredoxin), EC 1.11.1.16
   Hydrogen peroxide + Reduced thioredoxin -> 2 H2O + Oxidized thioredoxin  (cytosol)
   Genes: NZ_CP040530_1_4024 or NZ_CP040530_1_675 or (NZ_CP040530_1_2519 and NZ_CP040530_1_2929) or (NZ_CP040530_1_2519 and NZ_CP040530_1_4190) or (NZ_CP040530_1_2519 and NZ_CP040530_1_89) or (NZ_CP040530_1_675 and NZ_CP040530_1_943)
Subsystem: Cofactor and Prosthetic Group Metabolism

1. UDP-N-acetyl-D-glucosamine 2-epimerase (Hydrolysis), EC 5.1.3.7
   H2O + UDP-N-acetyl-D-glucosamine -> N-Acetyl-D-mannosamine + H+ + UDP  (cytosol)
   Genes: NZ_CP040530_1_3091
Subsystem: Aminosugar metabolism